Pathway: Protein export - Burkholderia pseudomallei MSHR520
KEGG pathway bpsd03060
Organism: Burkholderia pseudomallei MSHR520 (Prokaryotes > Bacteria > Betaproteobacteria > Burkholderia)
Derived from the reference map by orthology, which does not show that the pathway is active here.
Class: Genetic Information Processing > Folding, sorting and degradation

Genes
  secY (BBX_596): preprotein translocase, SecY subunit [K03076]
  secE (BBX_561): preprotein translocase, SecE subunit [K03073]
  secG (BBX_2759): preprotein translocase, SecG subunit [K03075]
  secD (BBX_971): export membrane protein SecD [K03072]
  secF (BBX_970): export membrane protein SecF [K03074]
  yajC (BBX_972): preprotein translocase, YajC subunit [K03210]
  yidC (BBX_254): membrane protein insertase, YidC/Oxa1 family, N-terminal domain protein [K03217]
  secA (BBX_802): preprotein translocase, SecA subunit [K03070; EC 7.4.2.8]
  secB (BBX_3484): protein-export chaperone SecB [K03071]
  ffh (BBX_840): signal recognition particle protein [K03106; EC 3.6.5.4]
  ftsY (BBX_3412): signal recognition particle-docking protein FtsY [K03110]
  tatA (BBX_663): twin arginine-targeting translocase, TatA/E family protein [K03116]
  tatB (BBX_664): twin arginine-targeting protein translocase TatB [K03117]
  tatC (BBX_665): twin arginine-targeting protein translocase TatC [K03118]
  lepB (BBX_1412): signal peptidase I [K03100; EC 3.4.21.89]
  lspA (BBX_3065): signal peptidase II [K03101; EC 3.4.23.36]
